One subsystem of AGORA2 Staphylococcus aureus subsp aureus 21189, a genome-scale metabolic model of Staphylococcus aureus subsp aureus 21189, version 2.01: 17 reactions and 16 genes.

1. ATP phosphoribosyltransferase, EC 2.4.2.17
   ATP + 5-Phospho-alpha-D-ribose 1-diphosphate → Diphosphate + 1-(5-Phosphoribosyl)-ATP  (cytosol)
   Genes: 904725.3.377_2.peg
   MetaNetX MNXR68424

2. phosphoribosyl-ATP pyrophosphatase, EC 3.6.1.31
   H2O + 1-(5-Phosphoribosyl)-ATP → H+ + Diphosphate + 1-(5-Phosphoribosyl)-AMP  (cytosol)
   Genes: 904725.3.385_5_4.peg
   MetaNetX MNXR4426

3. phosphoribosyl-AMP cyclohydrolase, EC 3.5.4.19
   H2O + 1-(5-Phosphoribosyl)-AMP → 1-(5-Phosphoribosyl)-5-[(5-phosphoribosylamino)methylideneamino]imidazole-4-carboxamide  (cytosol)
   Genes: 904725.3.385_5_4.peg
   MetaNetX MNXR4424

4. 1-(5-phosphoribosyl)-5-[(5-phosphoribosylamino)methylideneamino)imidazole-4-carboxamide isomerase, EC 5.3.1.16
   1-(5-Phosphoribosyl)-5-[(5-phosphoribosylamino)methylideneamino]imidazole-4-carboxamide ⇌ 5-[(5-phospho-1-deoxyribulos-1-ylamino)methylideneamino]-1-(5-phosphoribosyl)imidazole-4-carboxamide  (cytosol)
   Genes: 904725.3.383_6.peg
   MetaNetX MNXR4439

5. Imidazole-glycerol-3-phosphate synthase, EC 2.4.2.-
   L-glutamine + 5-[(5-phospho-1-deoxyribulos-1-ylamino)methylideneamino]-1-(5-phosphoribosyl)imidazole-4-carboxamide → 5-Amino-1-(5-Phospho-D-ribosyl)imidazole-4-carboxamide + D-erythro-1-(Imidazol-4-yl)glycerol 3-phosphate + L-glutamate + H+  (cytosol)
   Genes: 904725.3.382_7.peg
   MetaNetX MNXR31741

6. imidazoleglycerol-phosphate dehydratase, EC 4.2.1.19
   D-erythro-1-(Imidazol-4-yl)glycerol 3-phosphate → H2O + 3-(Imidazol-4-yl)-2-oxopropyl phosphate  (cytosol)
   Genes: 904725.3.381_8.peg
   MetaNetX MNXR3090

7. Histidinol-phosphate aminotransferase (EC 2.6.1.9)
   2-Oxoglutarate + L-Histidinol phosphate ⇌ L-glutamate + 3-(Imidazol-4-yl)-2-oxopropyl phosphate  (cytosol)
   Genes: SA21189_RS0102880 and SA21189_RS10705
   MetaNetX MNXR31722

8. histidinol-phosphatase, EC 3.1.3.15
   H2O + L-Histidinol phosphate → L-Histidinol + phosphate  (cytosol)
   MetaNetX MNXR2969

9. histidinol dehydrogenase, EC 1.1.1.23
   H2O + L-Histidinol + 2 NAD+ → 3 H+ + L-histidine + 2 NADH  (cytosol)
   Genes: 904725.3.379_15.peg
   MetaNetX MNXR2968

10. Histidase, EC 4.3.1.3
   L-histidine → Ammonium + Urocanate  (cytosol)
   Genes: SA21189_RS05830
   MetaNetX MNXR83116

11. Urocanase, EC 4.2.1.49
   H2O + Urocanate → 4-Imidazolone-5-propanoate  (cytosol)
   Genes: SA21189_RS11835
   KEGG R02914; MetaNetX MNXR105150

12. Imidazolonepropionase, EC 3.5.2.7
   4-Imidazolone-5-propanoate + H2O → N-Formimidoyl-L-glutamate + H+  (cytosol)
   Genes: SA21189_RS11830
   Rhea 23663; KEGG R02288; MetaNetX MNXR100896

13. formimidoylglutamase, EC 3.5.3.8
   N-Formimidoyl-L-glutamate + H2O + H+ → Formamide + L-glutamate  (cytosol)
   Genes: SA21189_RS14115
   MetaNetX MNXR33152

14. L-histidinol:NAD+ oxidoreductase
   L-Histidinol + NAD+ ⇌ H+ + L-Histidinal + NADH  (cytosol)
   Genes: SA21189_RS06055
   MetaNetX MNXR58251

15. L-histidinal:NAD+ oxidoreductase
   H2O + L-Histidinal + NAD+ → 2 H+ + L-histidine + NADH  (cytosol)
   Genes: SA21189_RS06055
   MetaNetX MNXR59227

16. Imidazole Acetaldeyde Dehydrogenase, EC 1.2.1.3
   H2O + imidazole-4-acetaldehyde + NAD+ → 2 H+ + imidazol-4-ylacetate + NADH  (cytosol)
   Genes: SA21189_RS16530 or SA21189_RS10270
   Rhea 31062; KEGG R04065; MetaNetX MNXR95745

17. iad[c] amidohydrolase, EC 3.5.1.4
   H2O + Indole-3-acetamide → indole-3-acetate + Ammonium  (cytosol)
   Genes: SA21189_RS14920
   MetaNetX MNXR81679

Subsystem: Histidine metabolism